# Cardiolipin Biosynthesis CL(i-12:0/i-20:0/i-13:0/a-25:0) (SMP0053777, PW054685)

Organism: Homo sapiens
Category: Disease

## Description
Cardiolipin (CL) is an important component of the inner mitochondrial membrane where it constitutes about 20% of the total lipid composition. It is essential for the optimal function of numerous enzymes that are involved in mitochondrial energy metabolism. (Wikipedia) Cardiolipin biosynthesis occurs mainly in the mitochondria, but there also exists an alternative synthesis route for CDP-diacylglycerol that takes place in the endoplasmic reticulum. This second route may supplement this pathway. All membrane-localized enzymes are coloured dark green in the image. First, dihydroxyacetone phosphate (or glycerone phosphate) from glycolysis is used by the cytosolic enzyme glycerol-3-phosphate dehydrogenase [NAD(+)] to synthesize sn-glycerol 3-phosphate. Second, the mitochondrial outer membrane enzyme glycerol-3-phosphate acyltransferase esterifies an acyl-group to the sn-1 position of sn-glycerol 3-phosphate to form 1-acyl-sn-glycerol 3-phosphate (lysophosphatidic acid or LPA). Third, the enzyme 1-acyl-sn-glycerol-3-phosphate acyltransferase converts LPA into phosphatidic acid (PA or 1,2-diacyl-sn-glycerol 3-phosphate) by esterifying an acyl-group to the sn-2 position of the glycerol backbone. PA is then transferred to the inner mitochondrial membrane to continue cardiolipin synthesis. Fourth, magnesium-dependent phosphatidate cytidylyltransferase catalyzes the conversion of PA into CDP-diacylglycerol. Fifth, CDP-diacylglycerol--glycerol-3-phosphate 3-phosphatidyltransferase synthesizes phosphatidylglycerophosphate (PGP). Sixth, phosphatidylglycerophosphatase and protein-tyrosine phosphatase dephosphorylates PGP to form phosphatidylglycerol (PG). Last, cardiolipin synthase catalyzes the synthesis of cardiolipin by transferring a phosphatidyl group from a second CDP-diacylglycerol to PG. It requires a divalent metal cation cofactor. Newly synthesized cardiolipins undergo remodeling, a process carried out by the enzyme tafazzin. A mutated tafazzin gene disrupts this post-synthetic remodeling and causes Barth syndrome (BTHS), an X-linked human disease (PMID: 16973164). BTHS patients seem to lack acyl specificity and consequently, many potential cardiolipin species can exist (PMID: 16226238).

## Reactions and transport
1. NADH + Dihydroxyacetone phosphate + Hydrogen Ion => NAD + Glycerol 3-phosphate; catalysed by Glycerol-3-phosphate dehydrogenase [NAD(+)], cytoplasmic (GPD1)
2. Isododecanoyl-CoA + Glycerol 3-phosphate => Coenzyme A + LPA(i-12:0/0:0); catalysed by Glycerol-3-phosphate acyltransferase 1, mitochondrial (GPAM)
3. LPA(i-12:0/0:0) + Isoeicosanoyl-CoA => Coenzyme A + PA(i-12:0/i-20:0); catalysed by 1-acyl-sn-glycerol-3-phosphate acyltransferase epsilon (AGPAT5)
4. Cytidine triphosphate + PA(i-12:0/i-20:0) => CDP-DG(i-12:0/i-20:0) + Pyrophosphate; catalysed by Phosphatidate cytidylyltransferase 2 (CDS2); EC 2.7.7.41
5. CDP-DG(i-12:0/i-20:0) + Glycerol 3-phosphate => Cytidine monophosphate + PGP(i-12:0/i-20:0); catalysed by CDP-diacylglycerol--glycerol-3-phosphate 3-phosphatidyltransferase, mitochondrial (PGS1); EC 2.7.8.5
6. Water + PGP(i-12:0/i-20:0) => Phosphate + PG(i-12:0/i-20:0); catalysed by Phosphatidylglycerophosphatase and protein-tyrosine phosphatase 1 (PTPMT1)
7. CDP-DG(i-13:0/a-25:0) + PG(i-12:0/i-20:0) => Cytidine monophosphate + CL(i-12:0/i-20:0/i-13:0/a-25:0); catalysed by Cardiolipin synthase (CRLS1)

## Linked pathways
Glycolysis via Dihydroxyacetone phosphate

## Proteins
Phosphatidate cytidylyltransferase 2 (CDS2, O95674); Cardiolipin synthase (CRLS1, Q9UJA2); CDP-diacylglycerol--glycerol-3-phosphate 3-phosphatidyltransferase, mitochondrial (PGS1, Q32NB8); Glycerol-3-phosphate acyltransferase 1, mitochondrial (GPAM, Q9HCL2); Glycerol-3-phosphate dehydrogenase [NAD(+)], cytoplasmic (GPD1, P21695); Phosphatidylglycerophosphatase and protein-tyrosine phosphatase 1 (PTPMT1, Q8WUK0); 1-acyl-sn-glycerol-3-phosphate acyltransferase epsilon (AGPAT5, Q9NUQ2)

## Metabolites
CDP-DG(i-12:0/i-20:0); CDP-DG(i-13:0/a-25:0); CL(i-12:0/i-20:0/i-13:0/a-25:0); Coenzyme A; Cytidine monophosphate; Cytidine triphosphate; Dihydroxyacetone phosphate; Glycerol 3-phosphate; Hydrogen Ion; Isododecanoyl-CoA; Isoeicosanoyl-CoA; LPA(i-12:0/0:0); NAD; NADH; PA(i-12:0/i-20:0); PG(i-12:0/i-20:0); PGP(i-12:0/i-20:0); Phosphate; Pyrophosphate; Water

## References
PMID 16678169, PMID 21173190, PMID 22409430, PMID 18238778, PMID 16460752, PMID 24549054, PMID 7772607, PMID 14702039, PMID 17974005